Galactose metabolism in Borreliella burgdorferi
Subsystem of 139.96 (emmamglass/PATHGENN), a genome-scale metabolic model of Borreliella burgdorferi. It holds 5 reactions and 4 genes.
The model file names no subsystems; reactions are grouped by the subsystem or pathway that their identifiers have in BiGG, VMH, KEGG or MetaCyc, so a group may be only a fragment of its pathway.
The model names genes by KEGG entries, such as str:Sterm_3458. These are probably homologs, not this organism's own genes.

1. Protein-N(pai)-phosphohistidine:sugar N(pai)-phosphotransferase (rxn15459_c), EC 2.7.1.69
   beta-Lactose + Protein N-pros-phosphohistidine <=> Lactose-6-phosphate + Protein histidine  (cytosol)
   Genes: str:Sterm_3458 or cbv:U729_2187 or laca:LAC1533_0055

2. CTP:D-Tagatose 6-phosphate 1-phosphotransferase (rxn32803_c), EC 2.7.1.11
   D-Tagatose 6-phosphate + CTP <=> D-Tagatose 1,6-biphosphate + H+ + CDP  (cytosol)
   Genes: bbu:BB_0727

3. ITP:D-Tagatose 6-phosphate 1-phosphotransferase (rxn32571_c), EC 2.7.1.11
   ITP + D-Tagatose 6-phosphate <=> H+ + IDP + D-Tagatose 1,6-biphosphate  (cytosol)
   Genes: bbu:BB_0727

4. UTP:D-Tagatose 6-phosphate 1-phosphotransferase (rxn32492_c), EC 2.7.1.11
   UTP + D-Tagatose 6-phosphate <=> UDP + H+ + D-Tagatose 1,6-biphosphate  (cytosol)
   Genes: bbu:BB_0727

5. ATP:D-tagatose-6-phosphate 1-phosphotransferase (rxn33087_c), EC 2.7.1.11, 2.7.1.144, 2.7.1.56
   ATP + D-Tagatose 6-phosphate <=> ADP + H+ + D-Tagatose 1,6-biphosphate  (cytosol)
   Genes: bbu:BB_0727

Genes: str:Sterm_3458, cbv:U729_2187, laca:LAC1533_0055, bbu:BB_0727